Pathway: Glycolysis / Gluconeogenesis - Acetobacter pasteurianus IFO 3283-01-42C
KEGG pathway apw00010
Organism: Acetobacter pasteurianus IFO 3283-01-42C (Prokaryotes > Bacteria > Alphaproteobacteria > Acetobacter)
Projected from a reference pathway through KEGG orthologs, so not all of it need apply to this organism.
Class: Metabolism > Carbohydrate metabolism

Glycolysis, core module involving three-carbon compounds (module M00002, complete in this genome)
Step 1: Glycerone phosphate <=> D-Glyceraldehyde 3-phosphate. D-Glyceraldehyde 3-phosphate <=> Glycerone phosphate (R01015, EC 5.3.1.1). Catalysed by triosephosphate isomerase (TIM): APA42C_12250.
Step 2: D-Glyceraldehyde 3-phosphate <=> 3-Phospho-D-glyceroyl phosphate. D-Glyceraldehyde 3-phosphate + Orthophosphate + NAD+ <=> 3-Phospho-D-glyceroyl phosphate + NADH + H+ (R01061, EC 1.2.1.12). Catalysed by glyceraldehyde 3-phosphate dehydrogenase (phosphorylating): APA42C_00380.
Step 3: 3-Phospho-D-glyceroyl phosphate <=> 3-Phospho-D-glycerate. ATP + 3-Phospho-D-glycerate <=> ADP + 3-Phospho-D-glyceroyl phosphate (R01512, EC 2.7.2.3). Catalysed by phosphoglycerate kinase: APA42C_00370.
Step 4: 3-Phospho-D-glycerate <=> 2-Phospho-D-glycerate. 2-Phospho-D-glycerate <=> 3-Phospho-D-glycerate (R01518, EC 5.4.2.12). Catalysed by 2,3-bisphosphoglycerate-independent phosphoglycerate mutase: APA42C_09840.
Step 5: 2-Phospho-D-glycerate <=> Phosphoenolpyruvate. 2-Phospho-D-glycerate <=> Phosphoenolpyruvate + H2O (R00658, EC 4.2.1.11). Catalysed by enolase 1/2/3: APA42C_10980.
Step 6: Phosphoenolpyruvate => Pyruvate. ATP + Pyruvate <=> ADP + Phosphoenolpyruvate (R00200, EC 2.7.1.40). Catalysed by pyruvate kinase: APA42C_06160.

Pyruvate oxidation, pyruvate => acetyl-CoA (module M00307, complete in this genome)
Step 1: Pyruvate + Thiamin diphosphate => 2-(alpha-Hydroxyethyl)thiamine diphosphate. Pyruvate + Thiamin diphosphate <=> 2-(alpha-Hydroxyethyl)thiamine diphosphate + CO2 (R00014, EC 1.2.4.1, 4.1.1.1). Catalysed by pyruvate dehydrogenase E1 component subunit alpha: APA42C_12180; pyruvate dehydrogenase E1 component subunit beta: APA42C_12170; pyruvate decarboxylase: APA42C_23490.
Step 2: 2-(alpha-Hydroxyethyl)thiamine diphosphate + Enzyme N6-(lipoyl)lysine <=> [Dihydrolipoyllysine-residue acetyltransferase] S-acetyldihydrolipoyllysine + Thiamin diphosphate (R03270, EC 1.2.4.1). Catalysed by pyruvate dehydrogenase E1 component subunit alpha: APA42C_12180; pyruvate dehydrogenase E1 component subunit beta: APA42C_12170.
Step 3: [Dihydrolipoyllysine-residue acetyltransferase] S-acetyldihydrolipoyllysine <=> Acetyl-CoA + Enzyme N6-(dihydrolipoyl)lysine. Acetyl-CoA + Enzyme N6-(dihydrolipoyl)lysine <=> CoA + [Dihydrolipoyllysine-residue acetyltransferase] S-acetyldihydrolipoyllysine (R02569, EC 2.3.1.12). Catalysed by pyruvate dehydrogenase E2 component (dihydrolipoyllysine-residue acetyltransferase): APA42C_05960, APA42C_12160.
- Alternative to steps 1-3: Pyruvate => Acetyl-CoA. Pyruvate + CoA + NAD+ <=> Acetyl-CoA + CO2 + NADH + H+ (R00209, EC 1.2.1.104). Catalysed by pyruvate dehydrogenase E1 component subunit alpha: APA42C_12180; pyruvate dehydrogenase E1 component subunit beta: APA42C_12170; dihydrolipoyl dehydrogenase: APA42C_07680, APA42C_12150; pyruvate dehydrogenase E2 component (dihydrolipoyllysine-residue acetyltransferase): APA42C_05960, APA42C_12160. Alternatively: 2 Reduced ferredoxin + Acetyl-CoA + CO2 + 2 H+ <=> 2 Oxidized ferredoxin + Pyruvate + CoA (R01196, EC 1.2.7.1). Catalysed by pyruvate-ferredoxin/flavodoxin oxidoreductase: APA42C_14730. Alternatively: Pyruvate + CoA + Oxidized flavodoxin <=> Acetyl-CoA + CO2 + Reduced flavodoxin (R10866, EC 1.2.8.1). Catalysed by pyruvate-ferredoxin/flavodoxin oxidoreductase: APA42C_14730.
Step 4: Enzyme N6-(dihydrolipoyl)lysine <=> Enzyme N6-(lipoyl)lysine. Enzyme N6-(dihydrolipoyl)lysine + NAD+ <=> Enzyme N6-(lipoyl)lysine + NADH + H+ (R07618, EC 1.8.1.4). Catalysed by dihydrolipoyl dehydrogenase: APA42C_07680, APA42C_12150.

Glycolysis (Embden-Meyerhof pathway), glucose => pyruvate (module M00001, partly present)
Step 1: alpha-D-Glucose => alpha-D-Glucose 6-phosphate. Reaction R01786 or R02189 or R09085. No gene is listed for this step.
Step 2: alpha-D-Glucose 6-phosphate <=> D-Fructose 6-phosphate (R13199, EC 5.3.1.9). Catalysed by transaldolase / glucose-6-phosphate isomerase: APA42C_23120.
Step 3: D-Fructose 6-phosphate => D-Fructose 1,6-bisphosphate. Reaction R00756 or R05805. No gene is listed for this step.
Step 4: D-Fructose 1,6-bisphosphate <=> Glycerone phosphate + D-Glyceraldehyde 3-phosphate (R01068, EC 4.1.2.13). Catalysed by fructose-bisphosphate aldolase, class I: APA42C_02600.
Step 5: Glycerone phosphate <=> D-Glyceraldehyde 3-phosphate. Reaction R01015 (APA42C_12250), as in step 1 of module M00002.
Step 6: D-Glyceraldehyde 3-phosphate <=> 3-Phospho-D-glyceroyl phosphate. Reaction R01061 (APA42C_00380), as in step 2 of module M00002.
Step 7: 3-Phospho-D-glyceroyl phosphate <=> 3-Phospho-D-glycerate. Reaction R01512 (APA42C_00370), as in step 3 of module M00002.
Step 8: 3-Phospho-D-glycerate <=> 2-Phospho-D-glycerate. Reaction R01518 (APA42C_09840), as in step 4 of module M00002.
Step 9: 2-Phospho-D-glycerate <=> Phosphoenolpyruvate. Reaction R00658 (APA42C_10980), as in step 5 of module M00002.
Step 10: Phosphoenolpyruvate => Pyruvate. Reaction R00200 (APA42C_06160), as in step 6 of module M00002.

Further reactions
- D-Fructose 1,6-bisphosphate => D-Fructose 6-phosphate. D-Fructose 1,6-bisphosphate + H2O <=> D-Fructose 6-phosphate + Orthophosphate (R00762, EC 3.1.3.11). Catalysed by fructose-1,6-bisphosphatase II / sedoheptulose-1,7-bisphosphatase: APA42C_21350.
- alpha-D-Glucose 6-phosphate <=> beta-D-Glucose 6-phosphate (R02739, EC 5.3.1.9). Catalysed by transaldolase / glucose-6-phosphate isomerase: APA42C_23120.
- alpha-D-Glucose 6-phosphate <=> beta-D-Fructose 6-phosphate (R02740, EC 5.3.1.9). Catalysed by transaldolase / glucose-6-phosphate isomerase: APA42C_23120.
- Pyruvate <=> Phosphoenolpyruvate. ATP + Pyruvate + Orthophosphate <=> AMP + Phosphoenolpyruvate + Diphosphate (R00206, EC 2.7.9.1). Catalysed by pyruvate, orthophosphate dikinase: APA42C_19100.
- Acetate => Acetyl-CoA. ATP + Acetate + CoA <=> AMP + Diphosphate + Acetyl-CoA (R00235, EC 6.2.1.1). Catalysed by acetyl-CoA synthetase: APA42C_03620, APA42C_07080.
- 2-(alpha-Hydroxyethyl)thiamine diphosphate => Acetaldehyde. Acetaldehyde + Thiamin diphosphate <=> 2-(alpha-Hydroxyethyl)thiamine diphosphate (R00755, EC 4.1.1.1). Catalysed by pyruvate decarboxylase: APA42C_23490.
- Acetaldehyde <=> Acetate. Acetaldehyde + NAD+ + H2O <=> Acetate + NADH + H+ (R00710, EC 1.2.1.3). Catalysed by aldehyde dehydrogenase (NAD+): APA42C_20430.
- Ethanol <=> Acetaldehyde. Ethanol + NADP+ <=> Acetaldehyde + NADPH + H+ (R00746, EC 1.1.1.2). Catalysed by alcohol dehydrogenase (NADP+): APA42C_15620.
- Ethanol <=> Acetaldehyde. Ethanol + NAD+ <=> Acetaldehyde + NADH + H+ (R00754, EC 1.1.1.1). Catalysed by S-(hydroxymethyl)glutathione dehydrogenase / alcohol dehydrogenase: APA42C_12700; alcohol dehydrogenase, propanol-preferring: APA42C_00250, APA42C_08590.
- D-Glucose 1-phosphate <=> alpha-D-Glucose 6-phosphate (R00959, EC 5.4.2.2). Catalysed by phosphoglucomutase: APA42C_15810.
- Ethanol <=> Acetaldehyde. Ethanol + 2 Ferricytochrome c <=> 2 Ferrocytochrome c + Acetaldehyde + 2 H+ (R05198, EC 1.1.2.8). Catalysed by alcohol dehydrogenase (cytochrome c): APA42C_22100.
- Ethanol => Acetaldehyde. Ethanol + Ubiquinone <=> Acetaldehyde + Ubiquinol (R09479, EC 1.1.5.5). Catalysed by alcohol dehydrogenase (quinone), dehydrogenase subunit: APA42C_00870; alcohol dehydrogenase (quinone), cytochrome c subunit: APA42C_00860.

Modules complete in this genome
- Glycolysis, core module involving three-carbon compounds (M00002)
- Pyruvate oxidation, pyruvate => acetyl-CoA (M00307)
